A KEGG organism pathway
Organism: Candidatus Planktophila limnetica (Prokaryotes > Bacteria > Actinomycetota > Planktophila) (part 1 of 2)
Derived from the reference map by orthology, which does not show that the pathway is active here.

## Reaction sequence 1
1) Pyruvate <=> (S)-2-Acetolactate. (S)-2-Acetolactate + CO2 <=> 2 Pyruvate (R00226, EC 2.2.1.6). Catalysed by acetolactate synthase I/II/III large subunit: PHILAsVB114_02275; acetolactate synthase I/III small subunit: PHILAsVB114_02280.
2) (S)-2-Acetolactate <=> 3-Hydroxy-3-methyl-2-oxobutanoic acid (R05071, EC 1.1.1.86). Catalysed by ketol-acid reductoisomerase: PHILAsVB114_02285.
3) 3-Hydroxy-3-methyl-2-oxobutanoic acid <=> (R)-2,3-Dihydroxy-3-methylbutanoate. (R)-2,3-Dihydroxy-3-methylbutanoate + NADP+ <=> 3-Hydroxy-3-methyl-2-oxobutanoic acid + NADPH + H+ (R04440, EC 1.1.1.86). Catalysed by ketol-acid reductoisomerase: PHILAsVB114_02285.
* Alternative to steps 2-3: (S)-2-Acetolactate => (R)-2,3-Dihydroxy-3-methylbutanoate. (R)-2,3-Dihydroxy-3-methylbutanoate + NADP+ <=> (S)-2-Acetolactate + NADPH + H+ (R04439, EC 1.1.1.86). Catalysed by ketol-acid reductoisomerase: PHILAsVB114_02285.
4) (R)-2,3-Dihydroxy-3-methylbutanoate <=> 3-Methyl-2-oxobutanoic acid. (R)-2,3-Dihydroxy-3-methylbutanoate <=> 3-Methyl-2-oxobutanoic acid + H2O (R04441, EC 4.2.1.9). Catalysed by dihydroxy-acid dehydratase: PHILAsVB114_02270.
5) 3-Methyl-2-oxobutanoic acid <=> L-Valine. L-Valine + 2-Oxoglutarate <=> 3-Methyl-2-oxobutanoic acid + L-Glutamate (R01214, EC 2.6.1.42). Catalysed by branched-chain amino acid aminotransferase: PHILAsVB114_02300, PHILAsVB114_03110.
6) New starting compound: 2-Oxobutanoate <=> (S)-2-Aceto-2-hydroxybutanoate. Pyruvate + 2-Oxobutanoate <=> (S)-2-Aceto-2-hydroxybutanoate + CO2 (R08648, EC 2.2.1.6). Catalysed by acetolactate synthase I/II/III large subunit: PHILAsVB114_02275; acetolactate synthase I/III small subunit: PHILAsVB114_02280.
7) (S)-2-Aceto-2-hydroxybutanoate <=> (R)-3-Hydroxy-3-methyl-2-oxopentanoate (R05069, EC 1.1.1.86). Catalysed by ketol-acid reductoisomerase: PHILAsVB114_02285.
8) (R)-3-Hydroxy-3-methyl-2-oxopentanoate <=> (R)-2,3-Dihydroxy-3-methylpentanoate. (R)-2,3-Dihydroxy-3-methylpentanoate + NADP+ <=> (R)-3-Hydroxy-3-methyl-2-oxopentanoate + NADPH + H+ (R05068, EC 1.1.1.86). Catalysed by ketol-acid reductoisomerase: PHILAsVB114_02285.
9) (R)-2,3-Dihydroxy-3-methylpentanoate <=> (S)-3-Methyl-2-oxopentanoic acid. (R)-2,3-Dihydroxy-3-methylpentanoate <=> (S)-3-Methyl-2-oxopentanoic acid + H2O (R05070, EC 4.2.1.9). Catalysed by dihydroxy-acid dehydratase: PHILAsVB114_02270.
10) (S)-3-Methyl-2-oxopentanoic acid <=> L-Isoleucine. L-Isoleucine + 2-Oxoglutarate <=> (S)-3-Methyl-2-oxopentanoic acid + L-Glutamate (R02199, EC 2.6.1.42). Catalysed by branched-chain amino acid aminotransferase: PHILAsVB114_02300, PHILAsVB114_03110.

## Reaction sequence 2
1) 5-Phospho-alpha-D-ribose 1-diphosphate <=> 1-(5-Phospho-D-ribosyl)-ATP. 1-(5-Phospho-D-ribosyl)-ATP + Diphosphate <=> ATP + 5-Phospho-alpha-D-ribose 1-diphosphate (R01071, EC 2.4.2.17). Catalysed by ATP phosphoribosyltransferase: PHILAsVB114_03380.
2) 1-(5-Phospho-D-ribosyl)-ATP <=> Phosphoribosyl-AMP. 1-(5-Phospho-D-ribosyl)-ATP + H2O <=> Phosphoribosyl-AMP + Diphosphate (R04035, EC 3.6.1.31). Catalysed by phosphoribosyl-ATP pyrophosphohydrolase: PHILAsVB114_03375.
3) Phosphoribosyl-AMP <=> 5-(5-Phospho-D-ribosylaminoformimino)-1-(5-phosphoribosyl)-imidazole-4-carboxamide. Phosphoribosyl-AMP + H2O <=> 5-(5-Phospho-D-ribosylaminoformimino)-1-(5-phosphoribosyl)-imidazole-4-carboxamide (R04037, EC 3.5.4.19). Catalysed by phosphoribosyl-AMP cyclohydrolase: PHILAsVB114_04005.
4) 5-(5-Phospho-D-ribosylaminoformimino)-1-(5-phosphoribosyl)-imidazole-4-carboxamide <=> N-(5'-Phospho-D-1'-ribulosylformimino)-5-amino-1-(5''-phospho-D-ribosyl)-4-imidazolecarboxamide (R04640, EC 5.3.1.16). Catalysed by phosphoribosyl isomerase A: PHILAsVB114_04015.
5) N-(5'-Phospho-D-1'-ribulosylformimino)-5-amino-1-(5''-phospho-D-ribosyl)-4-imidazolecarboxamide <=> D-erythro-1-(Imidazol-4-yl)glycerol 3-phosphate. N-(5'-Phospho-D-1'-ribulosylformimino)-5-amino-1-(5''-phospho-D-ribosyl)-4-imidazolecarboxamide + L-Glutamine <=> D-erythro-1-(Imidazol-4-yl)glycerol 3-phosphate + 1-(5'-Phosphoribosyl)-5-amino-4-imidazolecarboxamide + L-Glutamate (R04558, EC 4.3.2.10). Catalysed by imidazole glycerol-phosphate synthase subunit HisF: PHILAsVB114_04010; imidazole glycerol-phosphate synthase subunit HisH: PHILAsVB114_04020.
6) D-erythro-1-(Imidazol-4-yl)glycerol 3-phosphate <=> 3-(Imidazol-4-yl)-2-oxopropyl phosphate. D-erythro-1-(Imidazol-4-yl)glycerol 3-phosphate <=> 3-(Imidazol-4-yl)-2-oxopropyl phosphate + H2O (R03457, EC 4.2.1.19). Catalysed by imidazoleglycerol-phosphate dehydratase: PHILAsVB114_04025.
7) 3-(Imidazol-4-yl)-2-oxopropyl phosphate <=> L-Histidinol phosphate. L-Histidinol phosphate + 2-Oxoglutarate <=> 3-(Imidazol-4-yl)-2-oxopropyl phosphate + L-Glutamate (R03243, EC 2.6.1.9). Catalysed by histidinol-phosphate aminotransferase: PHILAsVB114_04030.
8) L-Histidinol phosphate <=> L-Histidinol. L-Histidinol phosphate + H2O <=> L-Histidinol + Orthophosphate (R03013, EC 3.1.3.15). Catalysed by histidinol-phosphatase: PHILAsVB114_05990.
9) L-Histidinol <=> L-Histidinal. L-Histidinol + NAD+ <=> L-Histidinal + NADH + H+ (R03012, EC 1.1.1.23). Catalysed by histidinol dehydrogenase: PHILAsVB114_04035.
10) L-Histidinal <=> L-Histidine. L-Histidinal + H2O + NAD+ <=> L-Histidine + NADH + H+ (R01163, EC 1.1.1.23). Catalysed by histidinol dehydrogenase: PHILAsVB114_04035.

## Reaction sequence 3
1) L-Aspartate <=> 4-Phospho-L-aspartate. ATP + L-Aspartate <=> ADP + 4-Phospho-L-aspartate (R00480, EC 2.7.2.4). Catalysed by aspartate kinase: PHILAsVB114_00355.
2) 4-Phospho-L-aspartate <=> L-Aspartate 4-semialdehyde. L-Aspartate 4-semialdehyde + Orthophosphate + NADP+ <=> 4-Phospho-L-aspartate + NADPH + H+ (R02291, EC 1.2.1.11). Catalysed by aspartate-semialdehyde dehydrogenase: PHILAsVB114_00360.
3) L-Aspartate 4-semialdehyde <=> L-Homoserine. L-Homoserine + NAD+ <=> L-Aspartate 4-semialdehyde + NADH + H+ (R01773, EC 1.1.1.3). Catalysed by homoserine dehydrogenase: PHILAsVB114_05830. Alternatively: L-Homoserine + NADP+ <=> L-Aspartate 4-semialdehyde + NADPH + H+ (R01775, EC 1.1.1.3). Catalysed by homoserine dehydrogenase: PHILAsVB114_05830.
4) L-Homoserine <=> O-Phospho-L-homoserine. ATP + L-Homoserine <=> ADP + O-Phospho-L-homoserine (R01771, EC 2.7.1.39). Catalysed by homoserine kinase: PHILAsVB114_05820.
5) O-Phospho-L-homoserine <=> L-Threonine. O-Phospho-L-homoserine + H2O <=> L-Threonine + Orthophosphate (R01466, EC 4.2.3.1). Catalysed by threonine synthase: PHILAsVB114_05825.

## Reaction sequence 4 (genes listed for only part of it)
1) Geranylgeranyl diphosphate <=> Prephytoene diphosphate. 2 Geranylgeranyl diphosphate <=> Diphosphate + Prephytoene diphosphate (R02065, EC 2.5.1.32). Catalysed by 15-cis-phytoene synthase: PHILAsVB114_04235.
2) Prephytoene diphosphate <=> 15-cis-Phytoene. Prephytoene diphosphate <=> Diphosphate + 15-cis-Phytoene (R04218, EC 2.5.1.32). Catalysed by 15-cis-phytoene synthase: PHILAsVB114_04235.
3) 15-cis-Phytoene <=> 15,9'-dicis-Phytofluene. Reaction R09653. No gene is listed for this step.
4) 15,9'-dicis-Phytofluene <=> 9,15,9'-tricis-zeta-Carotene. Reaction R09654. No gene is listed for this step.
5) 9,15,9'-tricis-zeta-Carotene <=> 9,9'-dicis-zeta-Carotene. Reaction R09655. No gene is listed for this step.
6) 9,9'-dicis-zeta-Carotene <=> 7,9,9'-tricis-Neurosporene. Reaction R09656. No gene is listed for this step.
7) 7,9,9'-tricis-Neurosporene <=> 7,9,7',9'-tetracis-Lycopene. Reaction R09658. No gene is listed for this step.
8) 7,9,7',9'-tetracis-Lycopene <=> Lycopene. Reaction R07512. No gene is listed for this step.
9) From the product of step 2: 15-cis-Phytoene <=> all-trans-Phytofluene. 15-cis-Phytoene + Acceptor <=> all-trans-Phytofluene + Reduced acceptor (R09692, EC 1.3.99.28, 1.3.99.29, 1.3.99.31). Catalysed by phytoene desaturase: PHILAsVB114_04230.
10) all-trans-Phytofluene <=> all-trans-zeta-Carotene. all-trans-Phytofluene + Acceptor <=> all-trans-zeta-Carotene + Reduced acceptor (R04787, EC 1.3.99.28, 1.3.99.29, 1.3.99.31). Catalysed by phytoene desaturase: PHILAsVB114_04230.
11) all-trans-zeta-Carotene <=> all-trans-Neurosporene. all-trans-zeta-Carotene + Reduced acceptor + Oxygen <=> all-trans-Neurosporene + 2 H2O + Acceptor (R04798, EC 1.3.99.26, 1.3.99.28, 1.3.99.31). Catalysed by phytoene desaturase: PHILAsVB114_04230.
12) all-trans-Neurosporene <=> Lycopene. all-trans-Neurosporene + Reduced acceptor + Oxygen <=> Lycopene + Acceptor + 2 H2O (R04800, EC 1.3.99.26, 1.3.99.31). Catalysed by phytoene desaturase: PHILAsVB114_04230.

## Reaction sequence 5
1) 3-Methyl-2-oxobutanoic acid + Acetyl-CoA <=> alpha-Isopropylmalate. alpha-Isopropylmalate + CoA <=> Acetyl-CoA + 3-Methyl-2-oxobutanoic acid + H2O (R01213, EC 2.3.3.13). Catalysed by 2-isopropylmalate synthase: PHILAsVB114_02305, PHILAsVB114_05400.
2) alpha-Isopropylmalate <=> (2R,3S)-3-Isopropylmalate. alpha-Isopropylmalate <=> 2-Isopropylmaleate + H2O (R03968, EC 4.2.1.33). Catalysed by 3-isopropylmalate/(R)-2-methylmalate dehydratase large subunit: PHILAsVB114_02555; 3-isopropylmalate/(R)-2-methylmalate dehydratase small subunit: PHILAsVB114_02560. Then: (2R,3S)-3-Isopropylmalate <=> 2-Isopropylmaleate + H2O (R04001, EC 4.2.1.33). Catalysed by 3-isopropylmalate/(R)-2-methylmalate dehydratase large subunit: PHILAsVB114_02555; 3-isopropylmalate/(R)-2-methylmalate dehydratase small subunit: PHILAsVB114_02560.
3) (2R,3S)-3-Isopropylmalate => 4-Methyl-2-oxopentanoate. (2R,3S)-3-Isopropylmalate + NAD+ <=> (2S)-2-Isopropyl-3-oxosuccinate + NADH + H+ (R04426, EC 1.1.1.85). Catalysed by 3-isopropylmalate dehydrogenase: PHILAsVB114_02295. Then: 4-Methyl-2-oxopentanoate + CO2 <=> (2S)-2-Isopropyl-3-oxosuccinate (R01652). Non-enzymatic.

## Reaction sequence 6 (genes listed for only part of it)
1) GTP <=> 2,5-Diamino-6-(5-phospho-D-ribosylamino)pyrimidin-4(3H)-one. GTP + 4 H2O <=> Formate + 2,5-Diamino-6-(5-phospho-D-ribosylamino)pyrimidin-4(3H)-one + 2 Orthophosphate (R00425, EC 3.5.4.25). Catalysed by 3,4-dihydroxy 2-butanone 4-phosphate synthase / GTP cyclohydrolase II: PHILAsVB114_04420.
2) 2,5-Diamino-6-(5-phospho-D-ribosylamino)pyrimidin-4(3H)-one <=> 5-Amino-6-(5'-phosphoribosylamino)uracil. 2,5-Diamino-6-(5-phospho-D-ribosylamino)pyrimidin-4(3H)-one + H2O <=> 5-Amino-6-(5'-phosphoribosylamino)uracil + Ammonia (R03459, EC 3.5.4.26). Catalysed by diaminohydroxyphosphoribosylaminopyrimidine deaminase / 5-amino-6-(5-phosphoribosylamino)uracil reductase: PHILAsVB114_04430.
3) 5-Amino-6-(5'-phosphoribosylamino)uracil <=> 5-Amino-6-(5'-phospho-D-ribitylamino)uracil. 5-Amino-6-(5'-phospho-D-ribitylamino)uracil + NADP+ <=> 5-Amino-6-(5'-phosphoribosylamino)uracil + NADPH + H+ (R03458, EC 1.1.1.193). Catalysed by diaminohydroxyphosphoribosylaminopyrimidine deaminase / 5-amino-6-(5-phosphoribosylamino)uracil reductase: PHILAsVB114_04430.
4) 5-Amino-6-(5'-phospho-D-ribitylamino)uracil <=> 5-Amino-6-(1-D-ribitylamino)uracil. Reaction R07280. No gene is listed for this step.
5) New starting compound: D-Ribulose 5-phosphate <=> L-3,4-Dihydroxybutan-2-one 4-phosphate. D-Ribulose 5-phosphate <=> L-3,4-Dihydroxybutan-2-one 4-phosphate + Formate (R07281, EC 4.1.99.12). Catalysed by 3,4-dihydroxy 2-butanone 4-phosphate synthase / GTP cyclohydrolase II: PHILAsVB114_04420.
6) 5-Amino-6-(1-D-ribitylamino)uracil + L-3,4-Dihydroxybutan-2-one 4-phosphate <=> 6,7-Dimethyl-8-(D-ribityl)lumazine. 5-Amino-6-(1-D-ribitylamino)uracil + L-3,4-Dihydroxybutan-2-one 4-phosphate <=> 6,7-Dimethyl-8-(D-ribityl)lumazine + 2 H2O + Orthophosphate (R04457, EC 2.5.1.78). Catalysed by 6,7-dimethyl-8-ribityllumazine synthase: PHILAsVB114_04415.
7) 6,7-Dimethyl-8-(D-ribityl)lumazine <=> Riboflavin. 2 6,7-Dimethyl-8-(D-ribityl)lumazine <=> Riboflavin + 5-Amino-6-(1-D-ribitylamino)uracil (R00066, EC 2.5.1.9). Catalysed by riboflavin synthase: PHILAsVB114_04425.
8) Riboflavin <=> FMN. ATP + Riboflavin <=> ADP + FMN (R00549, EC 2.7.1.26). Catalysed by riboflavin kinase / FMN adenylyltransferase: PHILAsVB114_02445.
9) FMN <=> FAD. ATP + FMN <=> Diphosphate + FAD (R00161, EC 2.7.7.2). Catalysed by riboflavin kinase / FMN adenylyltransferase: PHILAsVB114_02445.

## Reaction sequence 7 (genes listed for only part of it)
1) D-Glyceraldehyde 3-phosphate + Pyruvate <=> 1-Deoxy-D-xylulose 5-phosphate. Pyruvate + D-Glyceraldehyde 3-phosphate <=> 1-Deoxy-D-xylulose 5-phosphate + CO2 (R05636, EC 2.2.1.7). Catalysed by 1-deoxy-D-xylulose-5-phosphate synthase: PHILAsVB114_02770.
2) 1-Deoxy-D-xylulose 5-phosphate <=> 2-C-Methyl-D-erythritol 4-phosphate. 2-C-Methyl-D-erythritol 4-phosphate + NADP+ <=> 1-Deoxy-D-xylulose 5-phosphate + NADPH + H+ (R05688, EC 1.1.1.267). Catalysed by 1-deoxy-D-xylulose-5-phosphate reductoisomerase: PHILAsVB114_02390.
3) 2-C-Methyl-D-erythritol 4-phosphate <=> 4-(Cytidine 5'-diphospho)-2-C-methyl-D-erythritol. 2-C-Methyl-D-erythritol 4-phosphate + CTP <=> 4-(Cytidine 5'-diphospho)-2-C-methyl-D-erythritol + Diphosphate (R05633, EC 2.7.7.60). Catalysed by 2-C-methyl-D-erythritol 4-phosphate cytidylyltransferase / 2-C-methyl-D-erythritol 2,4-cyclodiphosphate synthase: PHILAsVB114_00710.
4) 4-(Cytidine 5'-diphospho)-2-C-methyl-D-erythritol <=> 2-Phospho-4-(cytidine 5'-diphospho)-2-C-methyl-D-erythritol. 4-(Cytidine 5'-diphospho)-2-C-methyl-D-erythritol + ATP <=> 2-Phospho-4-(cytidine 5'-diphospho)-2-C-methyl-D-erythritol + ADP (R05634, EC 2.7.1.148). Catalysed by 4-diphosphocytidyl-2-C-methyl-D-erythritol kinase: PHILAsVB114_00935.
5) 2-Phospho-4-(cytidine 5'-diphospho)-2-C-methyl-D-erythritol <=> 2-C-Methyl-D-erythritol 2,4-cyclodiphosphate. 2-Phospho-4-(cytidine 5'-diphospho)-2-C-methyl-D-erythritol <=> 2-C-Methyl-D-erythritol 2,4-cyclodiphosphate + CMP (R05637, EC 4.6.1.12). Catalysed by 2-C-methyl-D-erythritol 4-phosphate cytidylyltransferase / 2-C-methyl-D-erythritol 2,4-cyclodiphosphate synthase: PHILAsVB114_00710.
6) 2-C-Methyl-D-erythritol 2,4-cyclodiphosphate <=> 1-Hydroxy-2-methyl-2-butenyl 4-diphosphate. 2-C-Methyl-D-erythritol 2,4-cyclodiphosphate + 2 Reduced ferredoxin <=> 1-Hydroxy-2-methyl-2-butenyl 4-diphosphate + H2O + 2 Oxidized ferredoxin (R08689, EC 1.17.7.1). Catalysed by (E)-4-hydroxy-3-methylbut-2-enyl-diphosphate synthase: PHILAsVB114_02400. Alternatively: 1-Hydroxy-2-methyl-2-butenyl 4-diphosphate + H2O + Oxidized flavodoxin <=> 2-C-Methyl-D-erythritol 2,4-cyclodiphosphate + Reduced flavodoxin (R10859, EC 1.17.7.3). Catalysed by (E)-4-hydroxy-3-methylbut-2-enyl-diphosphate synthase: PHILAsVB114_02400.
7) 1-Hydroxy-2-methyl-2-butenyl 4-diphosphate <=> Isopentenyl diphosphate. 1-Hydroxy-2-methyl-2-butenyl 4-diphosphate + 2 Reduced ferredoxin + 2 H+ <=> Isopentenyl diphosphate + 2 Oxidized ferredoxin + H2O (R05884, EC 1.17.7.4). Catalysed by 4-hydroxy-3-methylbut-2-en-1-yl diphosphate reductase: PHILAsVB114_01085.
8) Isopentenyl diphosphate <=> Dimethylallyl diphosphate. Reaction R01123. No gene is listed for this step.

## Reaction sequence 8 (genes listed for only part of it)
1) L-Aspartate <=> 4-Phospho-L-aspartate. Reaction R00480 (PHILAsVB114_00355), as in step 1 of reaction sequence 3.
2) 4-Phospho-L-aspartate <=> L-Aspartate 4-semialdehyde. Reaction R02291 (PHILAsVB114_00360), as in step 2 of reaction sequence 3.
3) L-Aspartate 4-semialdehyde <=> (2S,4S)-4-Hydroxy-2,3,4,5-tetrahydrodipicolinate. L-Aspartate 4-semialdehyde + Pyruvate <=> (2S,4S)-4-Hydroxy-2,3,4,5-tetrahydrodipicolinate + H2O (R10147, EC 4.3.3.7). Catalysed by 4-hydroxy-tetrahydrodipicolinate synthase: PHILAsVB114_02490.
4) (2S,4S)-4-Hydroxy-2,3,4,5-tetrahydrodipicolinate <=> 2,3,4,5-Tetrahydrodipicolinate. 2,3,4,5-Tetrahydrodipicolinate + NAD+ + H2O <=> (2S,4S)-4-Hydroxy-2,3,4,5-tetrahydrodipicolinate + NADH + H+ (R04198, EC 1.17.1.8). Catalysed by 4-hydroxy-tetrahydrodipicolinate reductase: PHILAsVB114_02465. Alternatively: 2,3,4,5-Tetrahydrodipicolinate + NADP+ + H2O <=> (2S,4S)-4-Hydroxy-2,3,4,5-tetrahydrodipicolinate + NADPH + H+ (R04199, EC 1.17.1.8). Catalysed by 4-hydroxy-tetrahydrodipicolinate reductase: PHILAsVB114_02465.
5) 2,3,4,5-Tetrahydrodipicolinate <=> LL-2,6-Diaminoheptanedioate. Reaction R07613. No gene is listed for this step.
6) LL-2,6-Diaminoheptanedioate <=> meso-2,6-Diaminoheptanedioate (R02735, EC 5.1.1.7). Catalysed by diaminopimelate epimerase: PHILAsVB114_02715.
7) meso-2,6-Diaminoheptanedioate <=> L-Lysine. meso-2,6-Diaminoheptanedioate <=> L-Lysine + CO2 (R00451, EC 4.1.1.20). Catalysed by diaminopimelate decarboxylase: PHILAsVB114_05835.

## Reaction sequence 9 (genes listed for only part of it)
1) Chorismate <=> Isochorismate (R01717, EC 5.4.4.2). Catalysed by menaquinone-specific isochorismate synthase: PHILAsVB114_06350.
2) Isochorismate <=> 2-Succinyl-5-enolpyruvyl-6-hydroxy-3-cyclohexene-1-carboxylate. Isochorismate + 2-Oxoglutarate <=> 2-Succinyl-5-enolpyruvyl-6-hydroxy-3-cyclohexene-1-carboxylate + CO2 (R08165, EC 2.2.1.9). Catalysed by 2-succinyl-5-enolpyruvyl-6-hydroxy-3-cyclohexene-1-carboxylate synthase: PHILAsVB114_06355.
3) 2-Succinyl-5-enolpyruvyl-6-hydroxy-3-cyclohexene-1-carboxylate <=> (1R,6R)-6-Hydroxy-2-succinylcyclohexa-2,4-diene-1-carboxylate. Reaction R08166. No gene is listed for this step.
4) (1R,6R)-6-Hydroxy-2-succinylcyclohexa-2,4-diene-1-carboxylate <=> 2-Succinylbenzoate. 2-Succinylbenzoate + H2O <=> (1R,6R)-6-Hydroxy-2-succinylcyclohexa-2,4-diene-1-carboxylate (R04031, EC 4.2.1.113). Catalysed by o-succinylbenzoate synthase: PHILAsVB114_06360.
5) 2-Succinylbenzoate <=> 2-Succinylbenzoyl-CoA. ATP + 2-Succinylbenzoate + CoA <=> AMP + Diphosphate + 2-Succinylbenzoyl-CoA (R04030, EC 6.2.1.26). Catalysed by o-succinylbenzoate---CoA ligase: PHILAsVB114_06370.
6) 2-Succinylbenzoyl-CoA <=> 1,4-Dihydroxy-2-naphthoyl-CoA. 2-Succinylbenzoyl-CoA <=> 1,4-Dihydroxy-2-naphthoyl-CoA + H2O (R07263, EC 4.1.3.36). Catalysed by naphthoate synthase: PHILAsVB114_06365.
7) 1,4-Dihydroxy-2-naphthoyl-CoA <=> 1,4-Dihydroxy-2-naphthoate. Reaction R07262. No gene is listed for this step.
8) 1,4-Dihydroxy-2-naphthoate + all-trans-Polyprenyl diphosphate <=> Demethylmenaquinol. all-trans-Polyprenyl diphosphate + 1,4-Dihydroxy-2-naphthoate <=> Demethylmenaquinol + Diphosphate + CO2 (R10757, EC 2.5.1.74). Catalysed by 1,4-dihydroxy-2-naphthoate polyprenyltransferase: PHILAsVB114_06375.
9) Demethylmenaquinol <=> Menaquinol. Demethylmenaquinol + S-Adenosyl-L-methionine <=> Menaquinol + S-Adenosyl-L-homocysteine (R09736, EC 2.1.1.163). Catalysed by demethylmenaquinone methyltransferase / 2-methoxy-6-polyprenyl-1,4-benzoquinol methylase: PHILAsVB114_06340.

## Reaction sequence 10 (genes listed for only part of it)
1) Phosphoenolpyruvate + D-Erythrose 4-phosphate <=> 2-Dehydro-3-deoxy-D-arabino-heptonate 7-phosphate. Phosphoenolpyruvate + D-Erythrose 4-phosphate + H2O <=> 2-Dehydro-3-deoxy-D-arabino-heptonate 7-phosphate + Orthophosphate (R01826, EC 2.5.1.54). Catalysed by 3-deoxy-7-phosphoheptulonate synthase: PHILAsVB114_04275.
2) 2-Dehydro-3-deoxy-D-arabino-heptonate 7-phosphate <=> 3-Dehydroquinate. 2-Dehydro-3-deoxy-D-arabino-heptonate 7-phosphate <=> 3-Dehydroquinate + Orthophosphate (R03083, EC 4.2.3.4). Catalysed by 3-dehydroquinate synthase: PHILAsVB114_03260.
3) 3-Dehydroquinate <=> 3-Dehydroshikimate. 3-Dehydroquinate <=> 3-Dehydroshikimate + H2O (R03084, EC 4.2.1.10). Catalysed by 3-dehydroquinate dehydratase II: PHILAsVB114_03265.
4) 3-Dehydroshikimate <=> Shikimate. Reaction R02413. No gene is listed for this step.
5) Shikimate <=> Shikimate 3-phosphate. ATP + Shikimate <=> ADP + Shikimate 3-phosphate (R02412, EC 2.7.1.71). Catalysed by shikimate kinase: PHILAsVB114_03255.
6) Shikimate 3-phosphate <=> 5-O-(1-Carboxyvinyl)-3-phosphoshikimate. Phosphoenolpyruvate + Shikimate 3-phosphate <=> Orthophosphate + 5-O-(1-Carboxyvinyl)-3-phosphoshikimate (R03460, EC 2.5.1.19). Catalysed by 3-phosphoshikimate 1-carboxyvinyltransferase: PHILAsVB114_06000.
7) 5-O-(1-Carboxyvinyl)-3-phosphoshikimate <=> Chorismate. 5-O-(1-Carboxyvinyl)-3-phosphoshikimate <=> Chorismate + Orthophosphate (R01714, EC 4.2.3.5). Catalysed by chorismate synthase: PHILAsVB114_03250.

## Reaction sequence 11
1) Chorismate <=> Anthranilate. Chorismate + Ammonia <=> Anthranilate + Pyruvate + H2O (R00985, EC 4.1.3.27). Catalysed by anthranilate synthase component I: PHILAsVB114_04000. Alternatively: Chorismate + L-Glutamine <=> Anthranilate + Pyruvate + L-Glutamate (R00986, EC 4.1.3.27). Catalysed by anthranilate synthase component I: PHILAsVB114_04000.
2) Anthranilate <=> N-(5-Phospho-D-ribosyl)anthranilate. N-(5-Phospho-D-ribosyl)anthranilate + Diphosphate <=> Anthranilate + 5-Phospho-alpha-D-ribose 1-diphosphate (R01073, EC 2.4.2.18). Catalysed by anthranilate phosphoribosyltransferase: PHILAsVB114_03055.
3) N-(5-Phospho-D-ribosyl)anthranilate <=> 1-(2-Carboxyphenylamino)-1-deoxy-D-ribulose 5-phosphate (R03509, EC 5.3.1.24). Catalysed by phosphoribosyl isomerase A: PHILAsVB114_04015.
4) 1-(2-Carboxyphenylamino)-1-deoxy-D-ribulose 5-phosphate <=> Indoleglycerol phosphate. 1-(2-Carboxyphenylamino)-1-deoxy-D-ribulose 5-phosphate <=> Indoleglycerol phosphate + CO2 + H2O (R03508, EC 4.1.1.48). Catalysed by indole-3-glycerol phosphate synthase: PHILAsVB114_03995.
5) Indoleglycerol phosphate <=> L-Tryptophan. L-Serine + Indoleglycerol phosphate <=> L-Tryptophan + D-Glyceraldehyde 3-phosphate + H2O (R02722, EC 4.2.1.20). Catalysed by tryptophan synthase alpha chain: PHILAsVB114_03985; tryptophan synthase beta chain: PHILAsVB114_03990.

## Reaction sequence 12 (genes listed for only part of it)
1) Ammonia <=> L-Glutamine. ATP + L-Glutamate + Ammonia <=> ADP + Orthophosphate + L-Glutamine (R00253, EC 6.3.1.2). Catalysed by glutamine synthetase: PHILAsVB114_02690, PHILAsVB114_02910, PHILAsVB114_05420.
2) L-Glutamine <=> Carbamoyl phosphate. 2 ATP + L-Glutamine + HCO3- + H2O <=> 2 ADP + Orthophosphate + L-Glutamate + Carbamoyl phosphate (R00575, EC 6.3.5.5). Catalysed by carbamoyl-phosphate synthase large subunit: PHILAsVB114_03305; carbamoyl-phosphate synthase small subunit: PHILAsVB114_03300.
3) Carbamoyl phosphate <=> L-Citrulline. Carbamoyl phosphate + L-Ornithine <=> Orthophosphate + L-Citrulline (R01398, EC 2.1.3.3). Catalysed by ornithine carbamoyltransferase: PHILAsVB114_05950.
4) L-Citrulline <=> N-(L-Arginino)succinate. ATP + L-Citrulline + L-Aspartate <=> AMP + Diphosphate + N-(L-Arginino)succinate (R01954, EC 6.3.4.5). Catalysed by argininosuccinate synthase: PHILAsVB114_01980.
5) N-(L-Arginino)succinate <=> L-Arginine. N-(L-Arginino)succinate <=> Fumarate + L-Arginine (R01086, EC 4.3.2.1). Catalysed by argininosuccinate lyase: PHILAsVB114_03690.
6) L-Arginine <=> CO2 + Ammonia. Reaction R13308. No gene is listed for this step.

## Reaction sequence 13 (genes listed for only part of it)
1) Acetyl-CoA + Oxaloacetate <=> Citrate. Citrate + CoA <=> Acetyl-CoA + H2O + Oxaloacetate (R00351, EC 2.3.3.1). Catalysed by citrate synthase: PHILAsVB114_00825.
2) Citrate <=> cis-Aconitate. Citrate <=> cis-Aconitate + H2O (R01325, EC 4.2.1.3). Catalysed by aconitate hydratase A / 2-methylisocitrate dehydratase: PHILAsVB114_02765.
3) cis-Aconitate <=> Isocitrate. Isocitrate <=> cis-Aconitate + H2O (R01900, EC 4.2.1.3). Catalysed by aconitate hydratase A / 2-methylisocitrate dehydratase: PHILAsVB114_02765.
4) Isocitrate <=> Glyoxylate. Reaction R00479. No gene is listed for this step.
5) Acetyl-CoA + Glyoxylate => (S)-Malate. Reaction R00472 or R00473 then R10612. No gene is listed for this step.
6) (S)-Malate <=> Oxaloacetate. (S)-Malate + NAD+ <=> Oxaloacetate + NADH + H+ (R00342, EC 1.1.1.37). Catalysed by malate dehydrogenase: PHILAsVB114_01530.

## Reaction sequence 14
1) Chorismate <=> Prephenate (R01715, EC 5.4.99.5). Catalysed by chorismate mutase: PHILAsVB114_03595.
2) Prephenate <=> Phenylpyruvate. Prephenate <=> Phenylpyruvate + H2O + CO2 (R01373, EC 4.2.1.51). Catalysed by prephenate dehydratase: PHILAsVB114_00085.
3) Phenylpyruvate <=> L-Phenylalanine. L-Phenylalanine + 2-Oxoglutarate <=> Phenylpyruvate + L-Glutamate (R00694, EC 2.6.1.1, 2.6.1.9). Catalysed by aspartate aminotransferase: PHILAsVB114_01130; histidinol-phosphate aminotransferase: PHILAsVB114_04030.

## Reaction sequence 15
1) Dimethylallyl diphosphate + Isopentenyl diphosphate <=> Geranyl diphosphate. Dimethylallyl diphosphate + Isopentenyl diphosphate <=> Diphosphate + Geranyl diphosphate (R01658, EC 2.5.1.1). Catalysed by geranylgeranyl diphosphate synthase, type I: PHILAsVB114_04225.
2) Geranyl diphosphate + Isopentenyl diphosphate <=> trans,trans-Farnesyl diphosphate. Geranyl diphosphate + Isopentenyl diphosphate <=> Diphosphate + trans,trans-Farnesyl diphosphate (R02003, EC 2.5.1.10). Catalysed by geranylgeranyl diphosphate synthase, type I: PHILAsVB114_04225.
3) trans,trans-Farnesyl diphosphate + Isopentenyl diphosphate <=> Geranylgeranyl diphosphate. trans,trans-Farnesyl diphosphate + Isopentenyl diphosphate <=> Diphosphate + Geranylgeranyl diphosphate (R02061, EC 2.5.1.29). Catalysed by geranylgeranyl diphosphate synthase, type I: PHILAsVB114_04225.

## Reaction sequence 16 (genes listed for only part of it)
1) L-Valine <=> 3-Methyl-2-oxobutanoic acid. Reaction R01214 (PHILAsVB114_02300, PHILAsVB114_03110), as in step 5 of reaction sequence 1.
2) 3-Methyl-2-oxobutanoic acid <=> 2-Dehydropantoate. 5,10-Methylenetetrahydrofolate + 3-Methyl-2-oxobutanoic acid + H2O <=> Tetrahydrofolate + 2-Dehydropantoate (R01226, EC 2.1.2.11). Catalysed by 3-methyl-2-oxobutanoate hydroxymethyltransferase: PHILAsVB114_05430.
3) 2-Dehydropantoate <=> (R)-Pantoate. Reaction R02472. No gene is listed for this step.
4) New starting compound: L-Aspartate <=> beta-Alanine. Reaction R00489. No gene is listed for this step.
5) (R)-Pantoate + beta-Alanine <=> Pantothenate. ATP + (R)-Pantoate + beta-Alanine <=> AMP + Diphosphate + Pantothenate (R02473, EC 6.3.2.1). Catalysed by pantoate--beta-alanine ligase: PHILAsVB114_06500.

## Further reactions
* 3-Oxo-OPC8-CoA <=> OPC6-CoA. OPC6-CoA + Acetyl-CoA <=> CoA + 3-Oxo-OPC8-CoA (R07891, EC 2.3.1.16). Catalysed by acetyl-CoA acyltransferase: PHILAsVB114_02780.
* 3-Oxo-OPC6-CoA <=> OPC4-CoA. OPC4-CoA + Acetyl-CoA <=> CoA + 3-Oxo-OPC6-CoA (R07895, EC 2.3.1.16). Catalysed by acetyl-CoA acyltransferase: PHILAsVB114_02780.
* 3-Oxo-OPC4-CoA <=> (+)-7-Isojasmonic acid CoA. (+)-7-Isojasmonic acid CoA + Acetyl-CoA <=> CoA + 3-Oxo-OPC4-CoA (R07899, EC 2.3.1.16). Catalysed by acetyl-CoA acyltransferase: PHILAsVB114_02780.
* Acetyl-CoA <=> Acetoacetyl-CoA. 2 Acetyl-CoA <=> CoA + Acetoacetyl-CoA (R00238, EC 2.3.1.16). Catalysed by acetyl-CoA acyltransferase: PHILAsVB114_02780.
* L-Glutamate <=> L-Glutamyl-tRNA(Glu). tRNA(Glu) + L-Glutamate + ATP <=> L-Glutamyl-tRNA(Glu) + Diphosphate + AMP (R05578, EC 6.1.1.17). Catalysed by glutamyl-tRNA synthetase: PHILAsVB114_05060.
* (S)-4-Amino-5-oxopentanoate <=> 5-Aminolevulinate. 5-Aminolevulinate <=> (S)-4-Amino-5-oxopentanoate (R02272, EC 5.4.3.8). Catalysed by glutamate-1-semialdehyde 2,1-aminomutase: PHILAsVB114_00255, PHILAsVB114_00615.
* Glyoxylate + L-Glutamate <=> 2-Oxoglutarate + Glycine. Glycine + 2-Oxoglutarate <=> Glyoxylate + L-Glutamate (R00372, EC 2.6.1.-). Catalysed by 2-aminoadipate transaminase: PHILAsVB114_06860.
* Glycine <=> L-Serine. 5,10-Methylenetetrahydrofolate + Glycine + H2O <=> Tetrahydrofolate + L-Serine (R00945, EC 2.1.2.1). Catalysed by glycine hydroxymethyltransferase: PHILAsVB114_05790.
* Glycine <=> Ammonia. Glycine + Tetrahydrofolate + NAD+ <=> 5,10-Methylenetetrahydrofolate + Ammonia + CO2 + NADH + H+ (R01221, EC 1.4.1.27). Catalysed by glycine cleavage system P protein (glycine dehydrogenase): PHILAsVB114_03550; dihydrolipoyl dehydrogenase: PHILAsVB114_02965; glycine cleavage system T protein (aminomethyltransferase): PHILAsVB114_02975; glycine cleavage system H protein: PHILAsVB114_03575.
* 2-Methoxy-6-all-trans-polyprenyl-1,4-benzoquinol <=> 5-Methoxy-2-methyl-3-(all-trans-polyprenyl)benzene-1,4-diol. S-Adenosyl-L-methionine + 2-Methoxy-6-all-trans-polyprenyl-1,4-benzoquinol <=> S-Adenosyl-L-homocysteine + 5-Methoxy-2-methyl-3-(all-trans-polyprenyl)benzene-1,4-diol (R09737, EC 2.1.1.201). Catalysed by demethylmenaquinone methyltransferase / 2-methoxy-6-polyprenyl-1,4-benzoquinol methylase: PHILAsVB114_06340.
* D-Fructose 6-phosphate <=> D-Mannose 6-phosphate. D-Mannose 6-phosphate <=> D-Fructose 6-phosphate (R00772, EC 5.3.1.8). Catalysed by mannose-6-phosphate isomerase: PHILAsVB114_03090.
* D-Mannose 6-phosphate <=> D-Mannose 1-phosphate (R01818, EC 5.4.2.8). Catalysed by phosphomannomutase: PHILAsVB114_01625, PHILAsVB114_01865.

Name of this pathway: Biosynthesis of secondary metabolites - Candidatus Planktophila limnetica
KEGG pathway plim01110
Class: Pathway map
